Path2Models BMID000000142195: Pantothenate and CoA biosynthesis
Organism: Rickettsia prowazekii (strain Rp22)
3 reactions and 3 genes.
The model assigns no subsystems; reactions are grouped by the KEGG pathway of their KEGG reaction, so a group may be only a fragment of its pathway. Arrows are two-way because the pipeline did not curate directions.

1. L-Valine:2-oxoglutarate aminotransferase, EC 2.6.1.42, 2.6.1.6
   3-methyl-2-oxobutanoate + L-glutamate <=> L-valine zwitterion + 2-oxoglutarate  (intracellular)
   Genes: rpr22_CDS418

2. ATP:dephospho-CoA 3'-phosphotransferase, EC 2.7.1.24
   H(+) + CoA + ADP <=> ATP + 3'-dephospho-CoA(2-)  (intracellular)
   Genes: rpr22_CDS712

3. CoA:apo-[acyl-carrier-protein] pantetheinephosphotransferase, EC 2.7.8.-, 2.7.8.7
   CoA + apo-[acyl-carrier protein] <=> adenosine 3',5'-bisphosphate + holo-[acyl-carrier protein]  (intracellular)
   Genes: rpr22_CDS555